One subsystem of GCA_014131695.1 (dienerlab/2026_strain_course), a genome-scale metabolic model of an organism or community that the file does not name: 5 reactions and 2 genes.

reaction | equation | compartment | EC | gene rule | PMID
alpha-D-Glucose 1-phosphate 1,6-phosphomutase | Glucose-1-phosphate <=> D-glucose-6-phosphate | cytosol | 5.4.2.2 | CP036346_1_2139 | -
D-Ribose 1,5-phosphomutase | Ribose 1-phosphate <=> ribose-5-phosphate | cytosol | 5.4.2.2 | CP036346_1_1524 or CP036346_1_2139 | -
alpha-D-Hexose 1-phosphate 1,6-phosphomutase | alpha-D-Hexose 1-phosphate <=> alpha-D-Hexose 6-phosphate | cytosol | 5.4.2.2 | CP036346_1_2139 | -
alpha-D-glucose 1,6-phosphomutase | Glucose-1-phosphate <=> beta-D-Glucose 6-phosphate | cytosol | 5.4.2.2 | CP036346_1_2139 | -
D-Ribose 1,5-phosphomutase | Ribose 1-phosphate <=> alpha-D-Ribose 5-phosphate | cytosol | 5.4.2.2 | CP036346_1_1524 or CP036346_1_2139 | -

Subsystem: CDP-6-deoxy-D-gulose biosynthesis